H. lacustris strain nies (asaldivar93/haematococcus_lacustris): G_Transport, thylakoid lumen
Organism: an organism or community that the file does not name
20 reactions and 1 gene.

1. alpha-carotene transport (ACAROtu)
   alpha-Carotene [chloroplast] <=> alpha-Carotene [thylakoid]
   MetaNetX MNXR95214

2. beta carotene transport (Thylakoid Lumen) (CAROtu)
   beta-Carotene [thylakoid] <=> beta-Carotene [chloroplast]
   MetaNetX MNXR96450

3. chlorophyll a transport, lumen (CHLAtu)
   Chlorophyll a [chloroplast] <=> Chlorophyll a [thylakoid]
   MetaNetX MNXR96677

4. chlorophyllide b transport, lumen (CHLDBtu)
   Chlorophyllide b [chloroplast] <=> Chlorophyllide b [thylakoid]
   MetaNetX MNXR96684

5. gamma-carotene transport (GCAROtu)
   gamma-Carotene [chloroplast] <=> gamma-Carotene [thylakoid]
   MetaNetX MNXR100062

6. Geranylgeranyl diphosphate transport via diffusion, thylakoid lumen (GGDPtu)
   Geranylgeranyl diphosphate [chloroplast] <=> Geranylgeranyl diphosphate [thylakoid]
   MetaNetX MNXR100112

7. oxidized glutathione transport via diffusion, lumen (GTHOXtu)
   Oxidized glutathione [chloroplast] <=> Oxidized glutathione [thylakoid]
   MetaNetX MNXR100443

8. reduced glutathione transport via diffusion, lumen (GTHRDtu)
   Reduced glutathione [chloroplast] <=> Reduced glutathione [thylakoid]
   MetaNetX MNXR100449

9. H2O transport by passive diffusion, Thylakoid Lumen (H2Othu)
   H2O [thylakoid] <=> H2O [chloroplast]
   Rhea 29667; MetaNetX MNXR98641

10. proton transport via diffusion, thylakoid lumen (Htu)
   H+ [chloroplast] <=> H+ [thylakoid]
   Rhea 34979; MetaNetX MNXR100765

11. Divalent cation (Mg2+) transport system, thylakoid (MG2tu)
   Magnesium [chloroplast] <=> Magnesium [thylakoid]
   Rhea 29827; MetaNetX MNXR101507

12. NADPH transport  by free diffusion, Thylakoid Lumen (NADPHtu)
   NADPH [chloroplast] <=> NADPH [thylakoid]
   MetaNetX MNXR101894

13. NADP transport  by free diffusion, Thylakoid Lumen (NADPtu)
   NADP+ [chloroplast] <=> NADP+ [thylakoid]
   MetaNetX MNXR101896

14. O2 transport (diffusion), Thylakoid Lumen (O2trhu)
   O2 [chloroplast] <=> O2 [thylakoid]
   MetaNetX MNXR102090

15. Isopentenyl diphosphate transport via diffusion, thylakoid lumen (PDPtu)
   Phytyl diphosphate [chloroplast] <=> Phytyl diphosphate [thylakoid]
   MetaNetX MNXR102434

16. Diphosphate transport via diffusion, thylakoid lumen (PPItu)
   Diphosphate [chloroplast] <=> Diphosphate [thylakoid]
   MetaNetX MNXR103112

17. violaxanthin transport, chloroplast (VIOXANth)
   Violaxanthin [cytoplasm] => Violaxanthin [chloroplast]

18. violaxanthin transport, thylakoid lumen (VIOXANtu)
   Violaxanthin [chloroplast] => Violaxanthin [thylakoid]

19. chlorophyllide a transport via ABC system, thylakoid lumen (CHLDA1tu)
   ATP [chloroplast] + Chlorophyllide a [thylakoid] + H2O [chloroplast] => ADP [chloroplast] + Chlorophyllide a [chloroplast] + H+ [chloroplast] + Phosphate [chloroplast]
   Genes: GFH21402.1
   MetaNetX MNXR96680

20. chlorophyllide a transport via ABC system, thylakoid lumen (CHLDA2tu)
   ATP [chloroplast] + Chlorophyllide a [chloroplast] + H2O [chloroplast] => ADP [chloroplast] + Chlorophyllide a [thylakoid] + H+ [chloroplast] + Phosphate [chloroplast]
   Genes: GFH21402.1
   MetaNetX MNXR96681